ecModel_batch (SysBioChalmers/EnzymeConstrained_humanModels): Steroid metabolism
Organism: Homo sapiens
79 reactions and 36 genes.

- 16alpha-hydroxyestrone + H+ + NADH => estriol + NAD+ in the endoplasmic reticulum. ESTR2r (EC 6.2.1.2), no gene assigned.
- estriol [endoplasmic reticulum] + UDP-glucuronate [endoplasmic reticulum] + 1.9399e-07 prot_P22309 [extracellular] => 16-glucuronide-estriol [endoplasmic reticulum] + UDP [endoplasmic reticulum]. (No1), encoded by UGT1A1.
- 3alpha,7alpha,12alpha-trihydroxy-5beta-cholest-24-enoyl-CoA [mitochondria] + H2O [mitochondria] + 3.858e-09 prot_Q08426 [extracellular] + 3.858e-09 prot_P09110 [extracellular] + 3.858e-09 prot_P51659 [extracellular] => (24R,25R)3alpha,7alpha,12alpha,24-tetrahydroxy-5beta-cholestanoyl-CoA [mitochondria]. (No1), encoded by ACAA1 and EHHADH and HSD17B4.
- (24R,25R)3alpha,7alpha,12alpha,24-tetrahydroxy-5beta-cholestanoyl-CoA [mitochondria] + NAD+ [mitochondria] + 1.5288e-07 prot_P40939 [extracellular] + 1.5288e-07 prot_Q16836 [extracellular] + 1.5288e-07 prot_Q99714 [extracellular] => 3alpha,7alpha,12alpha-trihydroxy-5beta-24-oxocholestanoyl-CoA [mitochondria] + H+ [mitochondria] + NADH [mitochondria]. (No1), encoded by HSD17B10 and HADHA and HADH.
- 3alpha,7alpha,12alpha-trihydroxy-5beta-24-oxocholestanoyl-CoA [mitochondria] + H+ [mitochondria] + NADH [mitochondria] + 5.4466e-07 prot_P40939 [extracellular] + 5.4466e-07 prot_Q16836 [extracellular] + 5.4466e-07 prot_Q99714 [extracellular] => (24R,25R)3alpha,7alpha,12alpha,24-tetrahydroxy-5beta-cholestanoyl-CoA [mitochondria] + NAD+ [mitochondria]. (reversible) (No1), encoded by HSD17B10 and HADHA and HADH.
- cholesterol-sulfate [cytosol] + H2O [cytosol] + 4.2867e-05 prot_P08842 [extracellular] => cholesterol [cytosol] + H+ [cytosol] + sulfate [cytosol]. (No1), encoded by STS.
- cholesterol + STAR => cholesterol-STAR in the cytosol. HMR_1924, encoded by STARD7 or STARD8 or STARD13 or STARD9 or STARD4 or STARD5 or STARD10.
- cholesterol + H+ + NADPH + O2 => pmet_HMR_1927 in the mitochondria. (arm), encoded by COQ6 or CYP4V2.
- 1.177e-05 prot_Q9Y2Z9 [extracellular] + pmet_HMR_1927 [mitochondria] => 22beta-hydroxycholesterol [mitochondria] + H2O [mitochondria] + NADP+ [mitochondria]. (No1), encoded by COQ6.
- 22beta-hydroxycholesterol [mitochondria] + H+ [mitochondria] + NADPH [mitochondria] + O2 [mitochondria] + 0.00017361 prot_P05108 [extracellular] => 20alpha,22beta dihydroxycholesterol [mitochondria] + H2O [mitochondria] + NADP+ [mitochondria]. (No1), encoded by CYP11A1.
- 20alpha,22beta dihydroxycholesterol [mitochondria] + H+ [mitochondria] + NADPH [mitochondria] + O2 [mitochondria] + 0.00017361 prot_P05108 [extracellular] => 2 H2O [mitochondria] + isocaproic-aldehyde [mitochondria] + NADP+ [mitochondria] + pregnenolone [mitochondria]. (No1), encoded by CYP11A1.
- pmet_HMR_1927 [mitochondria] + 1.177e-05 prot_Q6ZWL3 [extracellular] => 22beta-hydroxycholesterol [mitochondria] + H2O [mitochondria] + NADP+ [mitochondria]. (No2), encoded by CYP4V2.
- bilirubin + 2 UDP-glucuronate => pmet_HMR_4766 in the endoplasmic reticulum. (arm), encoded by UGT1A6 or UGT1A1.
- 1.9399e-07 prot_P19224 [extracellular] + pmet_HMR_4766 [endoplasmic reticulum] => bilirubin-bisglucuronoside [endoplasmic reticulum] + 2 UDP [endoplasmic reticulum]. (No1), encoded by UGT1A6.
- 1.9399e-07 prot_P22309 [extracellular] + pmet_HMR_4766 [endoplasmic reticulum] => bilirubin-bisglucuronoside [endoplasmic reticulum] + 2 UDP [endoplasmic reticulum]. (No2), encoded by UGT1A1.
- cholesterol [mitochondria] + H+ [mitochondria] + NADPH [mitochondria] + 2 O2 [mitochondria] + 0.00066613 prot_P05108 [extracellular] => 2 H2O [mitochondria] + isocaproic-aldehyde [mitochondria] + NADP+ [mitochondria] + pregnenolone [mitochondria]. (No1), encoded by CYP11A1.
- 4-androstene-3,17-dione + NADPH + 2 O2 => pmet_HMR_7940 in the endoplasmic reticulum. (arm), encoded by CYP1B1 or CYP2U1 or CYP2S1 or CYP4F11.
- 2.1786e-05 prot_Q16678 [extracellular] + pmet_HMR_7940 [endoplasmic reticulum] => estrone [endoplasmic reticulum] + formate [endoplasmic reticulum] + 2 H2O [endoplasmic reticulum] + NADP+ [endoplasmic reticulum]. (No1), encoded by CYP1B1.
- estrone [endoplasmic reticulum] + UDP-glucuronate [endoplasmic reticulum] + 1.9399e-07 prot_P22309 [extracellular] => estrone-glucuronide [endoplasmic reticulum] + UDP [endoplasmic reticulum]. (No1), encoded by UGT1A1.
- estrone + H+ + NADH => pmet_HMR_7968 in the endoplasmic reticulum. (arm), encoded by HSD17B6 or HSD17B1 or HSD17B7 or HSD17B12 or HSD17B11 or HSD17B8.
- 4.7893e-05 prot_O14756 [extracellular] + pmet_HMR_7968 [endoplasmic reticulum] => estradiol-17beta [endoplasmic reticulum] + NAD+ [endoplasmic reticulum]. (No1), encoded by HSD17B6.
- estradiol-17beta + UDP-glucuronate => pmet_HMR_7648 in the endoplasmic reticulum. (arm), encoded by UGT1A6 or UGT1A1.
- 1.9399e-07 prot_P19224 [extracellular] + pmet_HMR_7648 [endoplasmic reticulum] => estradiol-17beta 3-glucuronide [endoplasmic reticulum] + UDP [endoplasmic reticulum]. (No1), encoded by UGT1A6.
- 1.9399e-07 prot_P22309 [extracellular] + pmet_HMR_7648 [endoplasmic reticulum] => estradiol-17beta 3-glucuronide [endoplasmic reticulum] + UDP [endoplasmic reticulum]. (No2), encoded by UGT1A1.
- pmet_HMR_7968 [endoplasmic reticulum] + 4.7893e-05 prot_P14061 [extracellular] => estradiol-17beta [endoplasmic reticulum] + NAD+ [endoplasmic reticulum]. (No2), encoded by HSD17B1.
- pmet_HMR_7968 [endoplasmic reticulum] + 4.7893e-05 prot_P56937 [extracellular] => estradiol-17beta [endoplasmic reticulum] + NAD+ [endoplasmic reticulum]. (No3), encoded by HSD17B7.
- 5.4466e-07 prot_Q53GQ0 [extracellular] + pmet_HMR_7968 [endoplasmic reticulum] => estradiol-17beta [endoplasmic reticulum] + NAD+ [endoplasmic reticulum]. (No4), encoded by HSD17B12.
- 4.7893e-05 prot_Q8NBQ5 [extracellular] + pmet_HMR_7968 [endoplasmic reticulum] => estradiol-17beta [endoplasmic reticulum] + NAD+ [endoplasmic reticulum]. (No5), encoded by HSD17B11.
- 5.4466e-07 prot_Q92506 [extracellular] + pmet_HMR_7968 [endoplasmic reticulum] => estradiol-17beta [endoplasmic reticulum] + NAD+ [endoplasmic reticulum]. (No6), encoded by HSD17B8.
- estrone [endoplasmic reticulum] + H+ [cytosol] + NADPH [endoplasmic reticulum] => pmet_HMR_2041 [endoplasmic reticulum]. (arm), encoded by HSD17B6 or HSD17B1 or HSD17B7 or HSD17B12 or HSD17B11 or HSD17B8.
- 4.7893e-05 prot_O14756 [extracellular] + pmet_HMR_2041 [endoplasmic reticulum] => estradiol-17beta [endoplasmic reticulum] + NADP+ [endoplasmic reticulum]. (No1), encoded by HSD17B6.
- 4.7893e-05 prot_P14061 [extracellular] + pmet_HMR_2041 [endoplasmic reticulum] => estradiol-17beta [endoplasmic reticulum] + NADP+ [endoplasmic reticulum]. (No2), encoded by HSD17B1.
- 4.7893e-05 prot_P56937 [extracellular] + pmet_HMR_2041 [endoplasmic reticulum] => estradiol-17beta [endoplasmic reticulum] + NADP+ [endoplasmic reticulum]. (No3), encoded by HSD17B7.
- 1.5518e-06 prot_Q53GQ0 [extracellular] + pmet_HMR_2041 [endoplasmic reticulum] => estradiol-17beta [endoplasmic reticulum] + NADP+ [endoplasmic reticulum]. (No4), encoded by HSD17B12.
- 4.7893e-05 prot_Q8NBQ5 [extracellular] + pmet_HMR_2041 [endoplasmic reticulum] => estradiol-17beta [endoplasmic reticulum] + NADP+ [endoplasmic reticulum]. (No5), encoded by HSD17B11.
- 1.5518e-06 prot_Q92506 [extracellular] + pmet_HMR_2041 [endoplasmic reticulum] => estradiol-17beta [endoplasmic reticulum] + NADP+ [endoplasmic reticulum]. (No6), encoded by HSD17B8.
- estrone [endoplasmic reticulum] + H+ [endoplasmic reticulum] + NADPH [endoplasmic reticulum] + 4.7893e-05 prot_P56937 [extracellular] => estradiol-17beta [endoplasmic reticulum] + NADP+ [endoplasmic reticulum]. Testicular 17-Beta-Hydroxysteroid Dehydrogenase (No1), encoded by HSD17B7.
- 2.1786e-05 prot_Q7Z449 [extracellular] + pmet_HMR_7940 [endoplasmic reticulum] => estrone [endoplasmic reticulum] + formate [endoplasmic reticulum] + 2 H2O [endoplasmic reticulum] + NADP+ [endoplasmic reticulum]. (No2), encoded by CYP2U1.
- 2.1786e-05 prot_Q96SQ9 [extracellular] + pmet_HMR_7940 [endoplasmic reticulum] => estrone [endoplasmic reticulum] + formate [endoplasmic reticulum] + 2 H2O [endoplasmic reticulum] + NADP+ [endoplasmic reticulum]. (No3), encoded by CYP2S1.
- 0.0006065 prot_Q9HBI6 [extracellular] + pmet_HMR_7940 [endoplasmic reticulum] => estrone [endoplasmic reticulum] + formate [endoplasmic reticulum] + 2 H2O [endoplasmic reticulum] + NADP+ [endoplasmic reticulum]. (No4), encoded by CYP4F11.
- estrone 3-sulfate [endoplasmic reticulum] + H2O [endoplasmic reticulum] + 4.2867e-05 prot_P08842 [extracellular] => estrone [endoplasmic reticulum] + H+ [endoplasmic reticulum] + sulfate [endoplasmic reticulum]. (No1), encoded by STS.
- cholesterol-sulfate [endoplasmic reticulum] + H2O [endoplasmic reticulum] + 4.2867e-05 prot_P08842 [extracellular] => cholesterol [endoplasmic reticulum] + H+ [endoplasmic reticulum] + sulfate [endoplasmic reticulum]. (No1), encoded by STS.
- 4-androstene-3,17-dione + H+ + NADH => pmet_HMR_7955 in the endoplasmic reticulum. (arm), encoded by HSD17B6 or HSD17B8.
- pmet_HMR_7955 [endoplasmic reticulum] + 0.0004067 prot_O14756 [extracellular] => NAD+ [endoplasmic reticulum] + testosterone [endoplasmic reticulum]. (No1), encoded by HSD17B6.
- NADPH + 2 O2 + testosterone => pmet_HMR_7941 in the endoplasmic reticulum. (arm), encoded by CYP1B1 or CYP2U1 or CYP2S1 or CYP4F11.
- 2.1786e-05 prot_Q16678 [extracellular] + pmet_HMR_7941 [endoplasmic reticulum] => estradiol-17beta [endoplasmic reticulum] + formate [endoplasmic reticulum] + 2 H2O [endoplasmic reticulum] + NADP+ [endoplasmic reticulum]. (No1), encoded by CYP1B1.
- 2.1786e-05 prot_Q7Z449 [extracellular] + pmet_HMR_7941 [endoplasmic reticulum] => estradiol-17beta [endoplasmic reticulum] + formate [endoplasmic reticulum] + 2 H2O [endoplasmic reticulum] + NADP+ [endoplasmic reticulum]. (No2), encoded by CYP2U1.
- 2.1786e-05 prot_Q96SQ9 [extracellular] + pmet_HMR_7941 [endoplasmic reticulum] => estradiol-17beta [endoplasmic reticulum] + formate [endoplasmic reticulum] + 2 H2O [endoplasmic reticulum] + NADP+ [endoplasmic reticulum]. (No3), encoded by CYP2S1.
- 0.0006065 prot_Q9HBI6 [extracellular] + pmet_HMR_7941 [endoplasmic reticulum] => estradiol-17beta [endoplasmic reticulum] + formate [endoplasmic reticulum] + 2 H2O [endoplasmic reticulum] + NADP+ [endoplasmic reticulum]. (No4), encoded by CYP4F11.
- H+ + NADPH + O2 + testosterone => pmet_HMR_7957 in the endoplasmic reticulum. (arm), encoded by CYP1B1 or CYP2U1 or CYP2S1 or CYP4F11.
- 2.1786e-05 prot_Q16678 [extracellular] + pmet_HMR_7957 [endoplasmic reticulum] => 19-hydroxytestosterone [endoplasmic reticulum] + H2O [endoplasmic reticulum] + NADP+ [endoplasmic reticulum]. (No1), encoded by CYP1B1.
- 2.1786e-05 prot_Q7Z449 [extracellular] + pmet_HMR_7957 [endoplasmic reticulum] => 19-hydroxytestosterone [endoplasmic reticulum] + H2O [endoplasmic reticulum] + NADP+ [endoplasmic reticulum]. (No2), encoded by CYP2U1.
- 2.1786e-05 prot_Q96SQ9 [extracellular] + pmet_HMR_7957 [endoplasmic reticulum] => 19-hydroxytestosterone [endoplasmic reticulum] + H2O [endoplasmic reticulum] + NADP+ [endoplasmic reticulum]. (No3), encoded by CYP2S1.
- 0.0006065 prot_Q9HBI6 [extracellular] + pmet_HMR_7957 [endoplasmic reticulum] => 19-hydroxytestosterone [endoplasmic reticulum] + H2O [endoplasmic reticulum] + NADP+ [endoplasmic reticulum]. (No4), encoded by CYP4F11.
- testosterone [endoplasmic reticulum] + UDP-glucuronate [endoplasmic reticulum] + 1.9399e-07 prot_P22309 [extracellular] => testosterone glucuronide [endoplasmic reticulum] + UDP [endoplasmic reticulum]. (No1), encoded by UGT1A1.
- 0.0004067 prot_Q92506 [extracellular] + pmet_HMR_7955 [endoplasmic reticulum] => NAD+ [endoplasmic reticulum] + testosterone [endoplasmic reticulum]. (No2), encoded by HSD17B8.
- androsterone [endoplasmic reticulum] + UDP-glucuronate [endoplasmic reticulum] + 1.9399e-07 prot_P22309 [extracellular] => androsterone-glucuronide [endoplasmic reticulum] + UDP [endoplasmic reticulum]. (No1), encoded by UGT1A1.
- androsterone [endoplasmic reticulum] + H+ [endoplasmic reticulum] + NADPH [endoplasmic reticulum] + 1.5 O2 [endoplasmic reticulum] + 0.0001634 prot_P56937 [extracellular] => 16alpha-hydroxydehydroepiandrosterone [endoplasmic reticulum] + 2 H2O [endoplasmic reticulum] + NADP+ [endoplasmic reticulum]. (No1), encoded by HSD17B7.
- 16alpha-hydroxydehydroepiandrosterone [endoplasmic reticulum] + H+ [endoplasmic reticulum] + NADPH [endoplasmic reticulum] + 5.6805e-08 prot_P14060 [extracellular] => 5alpha-androstane-3,17-dione [endoplasmic reticulum] + H2O [endoplasmic reticulum] + NADP+ [endoplasmic reticulum]. (No1), encoded by HSD3B1.
- etiocholanolone [endoplasmic reticulum] + UDP-glucuronate [endoplasmic reticulum] + 1.9399e-07 prot_P22309 [extracellular] => etiocholan-3alpha-ol-17-one 3-glucuronide [endoplasmic reticulum] + UDP [endoplasmic reticulum]. (No1), encoded by UGT1A1.
- 5-alpha-dihydrotestosterone [endoplasmic reticulum] + UDP-glucuronate [endoplasmic reticulum] + 1.9399e-07 prot_P22309 [extracellular] => 5alpha-dihydrotestosterone-glucuronide [endoplasmic reticulum] + UDP [endoplasmic reticulum]. (No1), encoded by UGT1A1.
- 5alpha-pregnane-3,20-dione + NADP+ => pmet_HMR_2002 in the cytosol. (arm), encoded by SRD5A3 or SRD5A1.
- pmet_HMR_2002 [cytosol] + 5.6632e-07 prot_Q9H8P0 [extracellular] => H+ [cytosol] + NADPH [cytosol] + progesterone [cytosol]. (No1), encoded by SRD5A3.
- H+ [cytosol] + NADPH [cytosol] + progesterone [cytosol] + 0.00016835 prot_Q04828 [extracellular] => 20alpha-hydroxy-4-pregnen-3-one [cytosol] + NADP+ [cytosol]. (No1), encoded by AKR1C1.
- 20alpha-hydroxy-4-pregnen-3-one [cytosol] + NAD+ [cytosol] + 0.00047483 prot_Q04828 [extracellular] => H+ [cytosol] + NADH [cytosol] + progesterone [cytosol]. (No1), encoded by AKR1C1.
- H+ + NADPH + progesterone => pmet_HMR_2002_REV in the cytosol. (reversible) (arm), encoded by SRD5A3 or SRD5A1.
- 5.6632e-07 prot_Q9H8P0 [extracellular] + pmet_HMR_2002_REV [cytosol] => 5alpha-pregnane-3,20-dione [cytosol] + NADP+ [cytosol]. (reversible) (No1), encoded by SRD5A3.
- 5alpha-pregnane-3,20-dione + H+ + NADPH => pmet_HMR_2003_REV in the cytosol. (reversible) (arm), encoded by AKR1C2 or AKR1C1 or AKR1C3.
- 0.0036075 prot_P52895 [extracellular] + pmet_HMR_2003_REV [cytosol] => 3alpha-hydroxy-5alpha-pregnan-20-one [cytosol] + NADP+ [cytosol]. (reversible) (No1), encoded by AKR1C2.
- 3alpha-hydroxy-5alpha-pregnan-20-one + NADP+ => pmet_HMR_2003 in the cytosol. (arm), encoded by AKR1C2 or AKR1C1 or AKR1C3.
- pmet_HMR_2003 [cytosol] + 1.1067e-06 prot_P52895 [extracellular] => 5alpha-pregnane-3,20-dione [cytosol] + H+ [cytosol] + NADPH [cytosol]. (No1), encoded by AKR1C2.
- 0.00018275 prot_Q04828 [extracellular] + pmet_HMR_2003 [cytosol] => 5alpha-pregnane-3,20-dione [cytosol] + H+ [cytosol] + NADPH [cytosol]. (No2), encoded by AKR1C1.
- pmet_HMR_2003 [cytosol] + 1.1067e-06 prot_P42330 [extracellular] => 5alpha-pregnane-3,20-dione [cytosol] + H+ [cytosol] + NADPH [cytosol]. (No3), encoded by AKR1C3.
- 0.00019425 prot_Q04828 [extracellular] + pmet_HMR_2003_REV [cytosol] => 3alpha-hydroxy-5alpha-pregnan-20-one [cytosol] + NADP+ [cytosol]. (reversible) (No2), encoded by AKR1C1.
- 0.0036075 prot_P42330 [extracellular] + pmet_HMR_2003_REV [cytosol] => 3alpha-hydroxy-5alpha-pregnan-20-one [cytosol] + NADP+ [cytosol]. (reversible) (No3), encoded by AKR1C3.
- 5.6632e-07 prot_P18405 [extracellular] + pmet_HMR_2002_REV [cytosol] => 5alpha-pregnane-3,20-dione [cytosol] + NADP+ [cytosol]. (reversible) (No2), encoded by SRD5A1.
- pmet_HMR_2002 [cytosol] + 5.6632e-07 prot_P18405 [extracellular] => H+ [cytosol] + NADPH [cytosol] + progesterone [cytosol]. (No2), encoded by SRD5A1.
- cortisone [endoplasmic reticulum] + H+ [endoplasmic reticulum] + NADPH [endoplasmic reticulum] + 0.00069444 prot_P28845 [extracellular] => cortisol [endoplasmic reticulum] + NADP+ [endoplasmic reticulum]. (No1), encoded by HSD11B1.
- cortisol [endoplasmic reticulum] + NADP+ [endoplasmic reticulum] + 0.001462 prot_P28845 [extracellular] => cortisone [endoplasmic reticulum] + H+ [endoplasmic reticulum] + NADPH [endoplasmic reticulum]. (reversible) (No1), encoded by HSD11B1.

Genes: STARD7, STARD8, STARD13, STARD9, STARD4, STARD5, STARD10, ACAA1, EHHADH, HSD17B4, HSD17B10, HADHA, HADH, STS, COQ6, CYP4V2, CYP11A1, SRD5A3, SRD5A1, AKR1C2, AKR1C1, AKR1C3, UGT1A6, UGT1A1, CYP1B1, CYP2U1, CYP2S1, CYP4F11, HSD11B1, HSD17B6, HSD17B8, HSD17B1, HSD17B7, HSD17B12, HSD17B11, HSD3B1